Galactose metabolism in Escherichia coli KTE86
Subsystem of AGORA2 Escherichia coli KTE86, a genome-scale metabolic model of Escherichia coli KTE86, version 2.01. It holds 15 reactions and 22 genes.

- 6-Phospho-D-galactose ⇌ D-Tagatose 6-phosphate in the cytosol. galactose-6-phosphate isomerase (EC 5.3.1.26), encoded by WP_000151721.1 or A1W5_RS22385. MetaNetX MNXR55526.
- Galactitol 1-phosphate + NAD+ ⇌ H+ + NADH + D-Tagatose 6-phosphate in the cytosol. Galactitol-1-phosphate dehydrogenase (EC 1.1.1.251), encoded by (WP_000844241.1 or A1W5_RS09930) or (WP_000844241.1 or A1W5_RS09930). MetaNetX MNXR2713.
- D-Galactonate → 2-Dehydro-3-deoxy-D-galactonate + H2O in the cytosol. galactonate dehydratase (EC 4.2.1.6), encoded by A1W5_RS01465 or A1W5_RS01465. MetaNetX MNXR2500.
- 2-Dehydro-3-deoxy-D-galactonate + ATP → 2-Dehydro-3-deoxy-D-galactonate 6-phosphate + ADP + H+ in the cytosol. 2-dehydro-3-deoxygalactonokinase (EC 2.7.1.58), encoded by A1W5_RS01455 or A1W5_RS00685. MetaNetX MNXR33792.
- 2-Dehydro-3-deoxy-D-galactonate 6-phosphate ⇌ Glyceraldehyde 3-phosphate + Pyruvate in the cytosol. 2-dehydro-3-deoxy-6-phosphogalactonate aldolase (EC 4.1.2.21), encoded by (A1W5_RS01460 or A1W5_RS00690) or A1W5_RS04580. MetaNetX MNXR55208.
- D-Tagatose 1,6-biphosphate ⇌ Dihydroxyacetone phosphate + Glyceraldehyde 3-phosphate in the cytosol. Tagatose-bisphosphate aldolase (EC 4.1.2.40), encoded by A1W5_RS04220. MetaNetX MNXR51075.
- Galactitol 1-phosphate + NAD+ ⇌ L-Tagatose 6-phosphate + NADH in the cytosol. galactitol-1-phosphate:NAD+ oxidoreductase, encoded by WP_000844241.1 or A1W5_RS09930.
- 3-Ketolactose + H2O ⇌ 3-Keto-beta-D-galactose + beta D-glucose in the cytosol. 3-Ketolactose galactohydrolase, encoded by A1W5_RS20775.
- H2O + Lactose → D-Galactose + D-glucose in the cytosol. b-galactosidase (EC 3.2.1.23), encoded by A1W5_RS20775 or A1W5_RS20775. MetaNetX MNXR93705.
- ATP + D-Galactose → ADP + D-galactopyranose 1-phosphate + H+ in the cytosol. Galactokinase (EC 2.7.1.6), encoded by A1W5_RS18845 or WP_000053414.1. MetaNetX MNXR32659.
- D-galactopyranose 1-phosphate + H+ + UTP ⇌ Diphosphate + UDP-D-galactose(2-) in the cytosol. Galactose-1-Phosphate Uridylyltransferase (EC 2.7.7.10, 2.7.7.64), encoded by A1W5_RS18840 or WP_000191520.1. Rhea 14212; KEGG R00502; MetaNetX MNXR100014.
- UDPglucose ⇌ UDP-D-galactose(2-) in the cytosol. UDPglucose 4-Epimerase (EC 5.1.3.2), encoded by WP_001265443.1 or A1W5_RS18835. KEGG R00291; MetaNetX MNXR105057.
- D-galactopyranose 1-phosphate + UDPglucose ⇌ D-Glucose 1-phosphate + UDP-D-galactose(2-) in the cytosol. UDPglucose-Hexose-1-Phosphate Uridylyltransferase (EC 2.7.7.12), no gene assigned. KEGG R00955; MetaNetX MNXR105090.
- D-Glucose 1-phosphate + H+ + UTP ⇌ Diphosphate + UDPglucose in the cytosol. UTP-Glucose-1-Phosphate Uridylyltransferase (EC 2.7.7.9), encoded by WP_000718995.1 or A1W5_RS10140 or A1W5_RS14100. MetaNetX MNXR69105.
- 1,4-Lactone + H2O ⇌ 4-Hydroxyacid + H+ in the cytosol. 1,4-Lactone hydroxyacylhydrolase, encoded by WP_000635528.1.

Genes: A1W5_RS01455, A1W5_RS00685, A1W5_RS01460, A1W5_RS00690, A1W5_RS04580, WP_000151721.1, A1W5_RS22385, A1W5_RS01465, A1W5_RS18845, WP_000053414.1, A1W5_RS18840, WP_000191520.1, WP_000718995.1, A1W5_RS10140, A1W5_RS14100, WP_000844241.1, A1W5_RS09930, A1W5_RS20775, WP_000635528.1, A1W5_RS04220, WP_001265443.1, A1W5_RS18835